AGORA2 Escherichia coli 8 0566: Glycine, serine, alanine, and threonine metabolism
Organism: Escherichia coli 8 0566
19 reactions and 35 genes.

1. aspartate kinase, irreversible
   L-aspartate + ATP => 4-Phospho-L-aspartate + ADP  (cytosol)
   Genes: 1005462.3.4153.peg or 1005462.3.4230.peg or 1005462.3.4621.peg

2. aspartate-semialdehyde dehydrogenase, EC 1.2.1.11
   L-Aspartate 4-semialdehyde + NADP+ + phosphate <=> 4-Phospho-L-aspartate + H+ + NADPH  (cytosol)
   Genes: 1005462.3.3603_2.peg

3. choline dehydrogenase, EC 1.1.1.-, 1.1.1.1
   Choline + NAD+ => betaine aldehyde + H+ + NADH  (cytosol)
   Genes: WP_000741518.1 or BE82_RS14485 or WP_001472660.1 or BE82_RS00690 or WP_001058802.1 or BE82_RS03980 or BE82_RS15510

4. homoserine dehydrogenase (NADH), EC 1.1.1.3
   L-homoserine + NAD+ <=> L-Aspartate 4-semialdehyde + H+ + NADH  (cytosol)
   Genes: 1005462.3.4153_1.peg or 1005462.3.4621_1.peg

5. homoserine dehydrogenase (NADPH), EC 1.1.1.3
   L-homoserine + NADP+ <=> L-Aspartate 4-semialdehyde + H+ + NADPH  (cytosol)
   Genes: 1005462.3.4153.peg or 1005462.3.4621.peg

6. homoserine kinase, EC 2.7.1.39
   ATP + L-homoserine => ADP + H+ + O-phosphonato-L-homoserine(2-)  (cytosol)
   Genes: 1005462.3.4622_6.peg

7. Threonine Synthase, EC 4.2.3.1
   H2O + O-phosphonato-L-homoserine(2-) => phosphate + L-threonine  (cytosol)
   Genes: 1005462.3.4623.peg

8. Threonine aldolase
   L-threonine => Acetaldehyde + Glycine  (cytosol)
   Genes: 1005462.3.898.peg

9. glycine-cleavage complex, EC 1.4.4.2
   Glycine + H+ + Lipoylprotein => S-Aminomethyldihydrolipoylprotein + CO2  (cytosol)
   Genes: BE82_RS07355

10. glycine cleavage complex, EC 2.1.2.10
   S-Aminomethyldihydrolipoylprotein + 5,6,7,8-Tetrahydrofolate => Dihydrolipolprotein + 5,10-Methylenetetrahydrofolate + Ammonium  (cytosol)
   Genes: (BE82_RS07350 and BE82_RS07345) or (WP_001028612.1 or BE82_RS09460)

11. glycine-cleavage complex, EC 1.8.1.4
   Dihydrolipolprotein + NAD+ => H+ + Lipoylprotein + NADH  (cytosol)
   Genes: BE82_RS20765 or (BE82_RS07350 and BE82_RS07355) or (BE82_RS07350 and unknown genes

12. Glycine Hydroxymethyltransferase, Reversible, EC 2.1.2.1
   L-serine + 5,6,7,8-Tetrahydrofolate <=> Glycine + H2O + 5,10-Methylenetetrahydrofolate  (cytosol)
   Genes: 1005462.3.2660.peg

13. glycine C-acetyltransferase, EC 2.3.1.29
   Acetyl-CoA + Glycine <=> L-2-amino-3-oxobutanoic acid + CoA  (cytosol)
   Genes: 1005462.3.3139_5.peg or 1005462.3.3818_4.peg

14. L-threonine dehydrogenase, EC 1.1.1.103
   NAD+ + L-threonine => L-2-amino-3-oxobutanoic acid + H+ + NADH  (cytosol)
   Genes: 1005462.3.3817.peg

15. L-Threonine Deaminase, EC 4.3.1.19
   L-threonine => 2-Oxobutanoate + Ammonium  (cytosol)
   Genes: 1005462.3.3278_2.peg or 1005462.3.3980_3.peg

16. 3-Phospho-D-glycerateNAD+ 2-oxidoreductase, EC 1.1.1.95
   3-Phospho-D-glycerate + NAD+ <=> 3-phosphonatooxypyruvate(3-) + H+ + NADH  (cytosol)
   Genes: 1005462.3.14.peg or 1005462.3.349.peg or 1005462.3.55.peg

17. Phosphoserine Transaminase, EC 2.6.1.52
   3-phosphonatooxypyruvate(3-) + L-glutamate => 2-Oxoglutarate + O-Phospho-L-serine  (cytosol)
   Genes: 1005462.3.937_2.peg

18. Phosphoserine Phosphatase (L-Serine), EC 3.1.3.3
   H2O + O-Phospho-L-serine => phosphate + L-serine  (cytosol)
   Genes: 1005462.3.4605_4.peg

19. d_Serine deaminase, EC 4.3.1.18
   D-serine => Ammonium + Pyruvate  (cytosol)
   Genes: WP_000426435.1 or BE82_RS10075

Genes: 1005462.3.3603_2.peg, 1005462.3.4153.peg, 1005462.3.4230.peg, 1005462.3.4621.peg, WP_000741518.1, BE82_RS14485, WP_001472660.1, BE82_RS00690, WP_001058802.1, BE82_RS03980, BE82_RS15510, BE82_RS07355, BE82_RS07350, BE82_RS07345, WP_001028612.1, BE82_RS09460, BE82_RS20765, 1005462.3.2660.peg, 1005462.3.3139_5.peg, 1005462.3.3818_4.peg, 1005462.3.4153_1.peg, 1005462.3.4621_1.peg, 1005462.3.4622_6.peg, 1005462.3.14.peg, 1005462.3.349.peg, 1005462.3.55.peg, 1005462.3.937_2.peg, 1005462.3.4605_4.peg, WP_000426435.1, BE82_RS10075, 1005462.3.898.peg, 1005462.3.3817.peg, 1005462.3.3278_2.peg, 1005462.3.3980_3.peg, 1005462.3.4623.peg